One subsystem of SRR9219891.asm1 (Gibbons-Lab/2021_microbiome_course_data), a genome-scale metabolic model of an organism or community that the file does not name: 8 reactions and 11 genes.
The model file names no subsystems; reactions are grouped by the subsystem or pathway that their identifiers have in BiGG, VMH, KEGG or MetaCyc, so a group may be only a fragment of its pathway.

1. 1,3-propanediol dehydrogenase, EC 1.1.1.202
   3-Hydroxypropanal + H+ + NADH <=> 1,3-Propanediol + NAD+  (cytosol)
   Genes: k141_95_52

2. Glycerol-3-phosphate dehydrogenase (FAD), EC 1.1.5.3, 1.1.99.5
   FAD + Glycerol 3-phosphate <=> Dihydroxyacetone phosphate + FADH2  (cytosol)
   Genes: k141_28_102

3. Isobutyryl-CoA mutase, EC 5.4.99.13
   Butanoyl-CoA <=> Isobutyryl-CoA  (cytosol)
   Genes: k141_61_99

4. Inositol 2-dehydrogenase, EC 1.1.1.18
   Myo-Inositol + NAD+ => 2-Inosose + H+ + NADH  (cytosol)
   Genes: k141_40_43

5. 3-oxoacid CoA-transferase (Succinyl-CoA: acetoacetate), EC 2.8.3.5
   Acetoacetate + Succinyl-CoA <=> Acetoacetyl-CoA + Succinate  (cytosol)
   Genes: k141_84_11 and k141_84_12

6. Fumarate reductase / succinate dehydrogenase (irreversible) (periplasmic, membrane potential dissipating)
   2 H+ [periplasm] + Menaquinone 8 [cytosol] + Succinate [cytosol] => Fumarate [cytosol] + 2 H+ [cytosol] + Menaquinol 8 [cytosol]
   Genes: k141_52_21

7. Pyruvate,phosphate dikinase., EC 2.7.9.1
   ATP + Phosphate + Pyruvate => AMP + H+ + Phosphoenolpyruvate + Diphosphate  (cytosol)
   Genes: k141_111_162 or k141_60_142 or k141_60_168 or k141_61_31

8. Vinylacetyl-CoA Delta-isomerase, EC 5.3.3.3
   Vinylacetyl-CoA <=> Crotonoyl-CoA  (cytosol)

Genes: k141_95_52, k141_52_21, k141_28_102, k141_61_99, k141_40_43, k141_84_11, k141_84_12, k141_111_162, k141_60_142, k141_60_168, k141_61_31

Subsystem: Central Metabolism